Urea cycle in Salmonella enterica subsp enterica serovar Enteritidis str CDC 2010K 1884
Subsystem of AGORA2 Salmonella enterica subsp enterica serovar Enteritidis str CDC 2010K 1884, a genome-scale metabolic model of Salmonella enterica subsp enterica serovar Enteritidis str CDC 2010K 1884, version 2.01. It holds 7 reactions and 10 genes.

1. N-acetylglutamate synthase, EC 2.3.1.1
   Acetyl-CoA + L-glutamate -> N-acetyl-L-glutamate(2-) + CoA + H+  (cytosol)
   Genes: 882873.3.4575_1.peg
   MetaNetX MNXR30582

2. Acetylornithine deacetylase, reversible, EC 3.5.1.14, 3.5.1.16
   N(2)-acetyl-L-ornithine + H2O <-> Acetate + Ornithine  (cytosol)
   Genes: 882873.3.128_14.peg or 882873.3.2105_10.peg or 882873.3.3498_8.peg
   MetaNetX MNXR30607

3. ornithine carbamoyltransferase, EC 2.1.3.3
   Carbamoyl phosphate + Ornithine <-> L-citrulline + H+ + phosphate  (cytosol)
   Genes: 882873.3.875_21.peg or 882873.3.882_21.peg
   MetaNetX MNXR51003

4. Ornithine Decarboxylase, EC 4.1.1.17
   H+ + Ornithine -> CO2 + Putrescine  (cytosol)
   Genes: SEEE1884_RS44895 or SEEE1884_RS28670
   Rhea 22967; KEGG R00670; MetaNetX MNXR102209

5. Spermidine Synthase, EC 2.5.1.16
   S-Adenosylmethioninamine + Putrescine -> 5-Methylthioadenosine + H+ + Spermidine  (cytosol)
   Genes: SEEE1884_RS26675
   KEGG R01920; MetaNetX MNXR95860

6. N-acetyl-g-glutamyl-phosphate reductase, EC 1.2.1.38
   2-acetamido-5-oxopentanoate + NADP+ + phosphate <-> N-acetyl-L-gamma-glutamyl phosphate(3-) + H+ + NADPH  (cytosol)
   Genes: 882873.3.1508.peg
   MetaNetX MNXR571

7. L-Glutamate 5-Semialdehyde Dehydratase (Spontaneous)
   L-Glutamate 5-semialdehyde -> 1-Pyrroline-5-carboxylate + H2O + H+  (cytosol)
   Rhea 28237; KEGG R03314; MetaNetX MNXR99897

Genes: 882873.3.4575_1.peg, 882873.3.128_14.peg, 882873.3.2105_10.peg, 882873.3.3498_8.peg, 882873.3.1508.peg, 882873.3.875_21.peg, 882873.3.882_21.peg, SEEE1884_RS44895, SEEE1884_RS28670, SEEE1884_RS26675